Transport reactions in Homo sapiens (part 12 of 33)
Subsystem of ecModel_batch (SysBioChalmers/EnzymeConstrained_humanModels), a genome-scale metabolic model of Homo sapiens. It holds 8155 reactions and 606 genes.

2421. HMR_5905
   histidine [cytosol] + isoleucine [extracellular] + Na+ [extracellular] → histidine [extracellular] + isoleucine [cytosol] + Na+ [cytosol]
   Genes: SLC7A6

2422. HMR_6384
   H+ [cytosol] + histidine [extracellular] + Na+ [extracellular] → H+ [extracellular] + histidine [cytosol] + Na+ [cytosol]
   Genes: SLC38A5 or SLC38A2 or SLC6A14

2423. HMR_6303
   H+ [cytosol] + histidine [cytosol] + lysine [mitochondria] → H+ [mitochondria] + histidine [mitochondria] + lysine [cytosol]
   Genes: SLC25A2

2424. HMR_6304
   histidine [mitochondria] + lysine [cytosol] + H+ [inner mitochondria] → H+ [mitochondria] + histidine [cytosol] + lysine [mitochondria]
   Genes: SLC25A2

2425. HMR_6313
   H+ [cytosol] + histidine [cytosol] + ornithine [mitochondria] → H+ [mitochondria] + histidine [mitochondria] + ornithine [cytosol]
   Genes: SLC25A15 or SLC25A2

2426. HMR_6314
   histidine [mitochondria] + ornithine [cytosol] + H+ [inner mitochondria] → H+ [mitochondria] + histidine [cytosol] + ornithine [mitochondria]
   Genes: SLC25A15 or SLC25A2

2427. HMR_6316
   citrulline [mitochondria] + histidine [cytosol] + H+ [inner mitochondria] → citrulline [cytosol] + H+ [mitochondria] + histidine [mitochondria]
   Genes: SLC25A2

2428. HMR_5876
   citrulline [cytosol] + leucine [extracellular] + Na+ [extracellular] → citrulline [extracellular] + leucine [cytosol] + Na+ [cytosol]
   Genes: SLC7A6

2429. HMR_5983
   citrulline [extracellular] + valine [cytosol] → citrulline [cytosol] + valine [extracellular]
   Genes: SLC7A9 and SLC7A6 and SLC3A1

2430. HMR_5881
   citrulline [cytosol] + Na+ [extracellular] + proline [extracellular] → citrulline [extracellular] + Na+ [cytosol] + proline [cytosol]
   Genes: SLC7A6

2431. HMR_5984
   citrulline [extracellular] + threonine [cytosol] → citrulline [cytosol] + threonine [extracellular]
   Genes: SLC7A9 and SLC7A6 and SLC3A1

2432. HMR_5891
   citrulline [cytosol] + Na+ [extracellular] + valine [extracellular] → citrulline [extracellular] + Na+ [cytosol] + valine [cytosol]
   Genes: SLC7A6

2433. HMR_5985
   citrulline [extracellular] + homoserine [cytosol] → citrulline [cytosol] + homoserine [extracellular]
   Genes: SLC7A9 and SLC7A6 and SLC3A1

2434. HMR_5896
   citrulline [cytosol] + Na+ [extracellular] + threonine [extracellular] → citrulline [extracellular] + Na+ [cytosol] + threonine [cytosol]
   Genes: SLC7A6

2435. HMR_5986
   citrulline [extracellular] + isoleucine [cytosol] → citrulline [cytosol] + isoleucine [extracellular]
   Genes: SLC7A9 and SLC7A6 and SLC3A1

2436. HMR_5901
   citrulline [cytosol] + homoserine [extracellular] + Na+ [extracellular] → citrulline [extracellular] + homoserine [cytosol] + Na+ [cytosol]
   Genes: SLC7A6

2437. (reversible)
   citrulline [extracellular] → citrulline [cytosol]
   Genes: SLC7A2

2438. HMR_5906
   citrulline [cytosol] + isoleucine [extracellular] + Na+ [extracellular] → citrulline [extracellular] + isoleucine [cytosol] + Na+ [cytosol]
   Genes: SLC7A6

2439. (reversible)
   citrulline [extracellular] + lysine [cytosol] → citrulline [cytosol] + lysine [extracellular]
   Genes: SLC7A6 or SLC7A5

2440. HMR_6305
   citrulline [cytosol] + H+ [cytosol] + lysine [mitochondria] → citrulline [mitochondria] + H+ [mitochondria] + lysine [cytosol]
   Genes: SLC25A2

2441. HMR_6306
   citrulline [mitochondria] + lysine [cytosol] + H+ [inner mitochondria] → citrulline [cytosol] + H+ [mitochondria] + lysine [mitochondria]
   Genes: SLC25A2

2442. HMR_6315
   citrulline [cytosol] + histidine [mitochondria] + H+ [inner mitochondria] → citrulline [mitochondria] + H+ [mitochondria] + histidine [cytosol]
   Genes: SLC25A2

2443. HMR_6317
   citrulline [mitochondria] + ornithine [cytosol] + H+ [inner mitochondria] → citrulline [cytosol] + H+ [mitochondria] + ornithine [mitochondria]
   Genes: SLC25A15 or SLC25A2

2444. HMR_6318
   citrulline [cytosol] + H+ [cytosol] + ornithine [mitochondria] → citrulline [mitochondria] + H+ [mitochondria] + ornithine [cytosol]
   Genes: SLC25A15 or SLC25A2

2445. HMR_6327
   citrulline [mitochondria] + H+ [inner mitochondria] → citrulline [cytosol] + H+ [mitochondria]
   Genes: SLC25A15 or SLC25A2

2446. HMR_7759
   citrulline [cytosol] → citrulline [Golgi apparatus]
   Genes: SFXN3

2447. (reversible)
   citrulline [Golgi apparatus] → citrulline [cytosol]
   Genes: SFXN3

2448. Amino Acid-Polyamine-Organocation (Apc) Tcdb:2.A.3.8.15
   citrulline [cytosol] + ornithine [extracellular] → citrulline [extracellular] + ornithine [cytosol]
   Genes: SLC7A9

2449. (reversible)
   citrulline [extracellular] + histidine [cytosol] → citrulline [cytosol] + histidine [extracellular]
   Genes: SLC7A6 or SLC7A5

2450. Mitochondrial Carrier (Mc) Tcdb:2.A.29.19.1
   citrulline [cytosol] + ornithine [mitochondria] → citrulline [mitochondria] + ornithine [cytosol]
   Genes: SLC25A2

2451. Citrulline Mitochondrial Transport via Proton Antiport, EC 3.2.1.14
   citrulline [mitochondria] → citrulline [cytosol]
   Genes: SLC25A15 or SLC25A2

2452. Citrulline Mitochondrial Transport via Proton Antiport (reversible), EC 3.2.1.14
   citrulline [cytosol] → citrulline [mitochondria]
   Genes: SLC25A15 or SLC25A2

2453. HMR_5844
   Na+ [extracellular] + ornithine [cytosol] + serine [extracellular] → Na+ [cytosol] + ornithine [extracellular] + serine [cytosol]
   Genes: SLC7A6

2454. HMR_5094
   ornithine [extracellular] → ornithine [cytosol]
   Genes: SLC7A2 or SLC38A4 or SLC7A1 or SLC7A3

2455. HMR_5849
   methionine [extracellular] + Na+ [extracellular] + ornithine [cytosol] → methionine [cytosol] + Na+ [cytosol] + ornithine [extracellular]
   Genes: SLC7A6

2456. HMR_5500
   methionine [cytosol] + serine [extracellular] → methionine [extracellular] + serine [cytosol]
   Genes: SLC7A5

2457. HMR_5522
   isoleucine [cytosol] + methionine [extracellular] → isoleucine [extracellular] + methionine [cytosol]
   Genes: SLC7A5

2458. HMR_5316
   isoleucine [extracellular] + Na+ [extracellular] → isoleucine [cytosol] + Na+ [cytosol]
   Genes: SLC6A15 or SLC6A19 or SLC6A14

2459. HMR_5092
   isoleucine [cytosol] → isoleucine [extracellular]
   Genes: (SLC7A8 and SLC3A2) or SLC7A2 or SLC7A5 or SLC36A1 or SLC7A1 or SLC43A1 or SLC7A7 or SLC7A3 or SLC43A2

2460. HMR_5815
   isoleucine [extracellular] + Na+ [extracellular] + serine [cytosol] → isoleucine [cytosol] + Na+ [cytosol] + serine [extracellular]
   Genes: SLC7A6

2461. HMR_5511
   isoleucine [cytosol] + serine [extracellular] → isoleucine [extracellular] + serine [cytosol]
   Genes: SLC7A5

2462. HMR_5816
   isoleucine [extracellular] + methionine [cytosol] + Na+ [extracellular] → isoleucine [cytosol] + methionine [extracellular] + Na+ [cytosol]
   Genes: SLC7A6

2463. HMR_5532
   isoleucine [cytosol] + tryptophan [extracellular] → isoleucine [extracellular] + tryptophan [cytosol]
   Genes: SLC7A5 or ABCA1

2464. HMR_5817
   isoleucine [extracellular] + Na+ [extracellular] + tryptophan [cytosol] → isoleucine [cytosol] + Na+ [cytosol] + tryptophan [extracellular]
   Genes: SLC7A6

2465. HMR_5541
   isoleucine [cytosol] + phenylalanine [extracellular] → isoleucine [extracellular] + phenylalanine [cytosol]
   Genes: SLC7A5 or ABCA1

2466. HMR_5818
   isoleucine [extracellular] + Na+ [extracellular] + phenylalanine [cytosol] → isoleucine [cytosol] + Na+ [cytosol] + phenylalanine [extracellular]
   Genes: SLC7A6

2467. HMR_5549
   isoleucine [cytosol] + tyrosine [extracellular] → isoleucine [extracellular] + tyrosine [cytosol]
   Genes: SLC7A5

2468. HMR_5819
   isoleucine [extracellular] + Na+ [extracellular] + tyrosine [cytosol] → isoleucine [cytosol] + Na+ [cytosol] + tyrosine [extracellular]
   Genes: SLC7A6

2469. HMR_5562
   isoleucine [cytosol] + leucine [extracellular] → isoleucine [extracellular] + leucine [cytosol]
   Genes: SLC7A5

2470. HMR_5821
   isoleucine [extracellular] + leucine [cytosol] + Na+ [extracellular] → isoleucine [cytosol] + leucine [extracellular] + Na+ [cytosol]
   Genes: SLC7A6

2471. HMR_5567
   isoleucine [cytosol] + proline [extracellular] → isoleucine [extracellular] + proline [cytosol]
   Genes: SLC7A5

2472. HMR_5822
   isoleucine [extracellular] + Na+ [extracellular] + proline [cytosol] → isoleucine [cytosol] + Na+ [cytosol] + proline [extracellular]
   Genes: SLC7A6

2473. HMR_5574
   isoleucine [cytosol] + valine [extracellular] → isoleucine [extracellular] + valine [cytosol]
   Genes: SLC7A5

2474. HMR_5824
   isoleucine [extracellular] + Na+ [extracellular] + valine [cytosol] → isoleucine [cytosol] + Na+ [cytosol] + valine [extracellular]
   Genes: SLC7A6

2475. HMR_5576
   isoleucine [cytosol] + threonine [extracellular] → isoleucine [extracellular] + threonine [cytosol]
   Genes: SLC7A5

2476. HMR_5825
   isoleucine [extracellular] + Na+ [extracellular] + threonine [cytosol] → isoleucine [cytosol] + Na+ [cytosol] + threonine [extracellular]
   Genes: SLC7A6

2477. HMR_5646
   isoleucine [cytosol] + Na+ [extracellular] + serine [extracellular] → isoleucine [extracellular] + Na+ [cytosol] + serine [cytosol]
   Genes: SLC7A6 or SLC7A5

2478. HMR_5826
   homoserine [cytosol] + isoleucine [extracellular] + Na+ [extracellular] → homoserine [extracellular] + isoleucine [cytosol] + Na+ [cytosol]
   Genes: SLC7A6

2479. HMR_6379
   homoserine [extracellular] + Na+ [extracellular] → homoserine [cytosol] + Na+ [cytosol]
   Genes: SLC7A2 or SLC7A1 or SLC7A3

2480. HMR_5675
   homoserine [cytosol] + Na+ [extracellular] + tryptophan [extracellular] → homoserine [extracellular] + Na+ [cytosol] + tryptophan [cytosol]
   Genes: SLC7A6 or SLC7A5

2481. HMR_6383
   H+ [cytosol] + homoserine [extracellular] + Na+ [extracellular] → H+ [extracellular] + homoserine [cytosol] + Na+ [cytosol]
   Genes: SLC7A2 or SLC7A1 or SLC7A3

2482. HMR_5690
   homoserine [cytosol] + Na+ [extracellular] + phenylalanine [extracellular] → homoserine [extracellular] + Na+ [cytosol] + phenylalanine [cytosol]
   Genes: SLC7A6

2483. (reversible)
   homoserine [extracellular] → homoserine [cytosol]
   Genes: SLC43A1

2484. HMR_5705
   homoserine [cytosol] + Na+ [extracellular] + tyrosine [extracellular] → homoserine [extracellular] + Na+ [cytosol] + tyrosine [cytosol]
   Genes: SLC7A6

2485. (reversible)
   homoserine [extracellular] + serine [cytosol] → homoserine [cytosol] + serine [extracellular]
   Genes: SLC7A5

2486. HMR_5735
   homoserine [cytosol] + leucine [extracellular] + Na+ [extracellular] → homoserine [extracellular] + leucine [cytosol] + Na+ [cytosol]
   Genes: SLC7A6

2487. (reversible)
   homoserine [extracellular] + methionine [cytosol] → homoserine [cytosol] + methionine [extracellular]
   Genes: SLC7A5

2488. HMR_5750
   homoserine [cytosol] + Na+ [extracellular] + proline [extracellular] → homoserine [extracellular] + Na+ [cytosol] + proline [cytosol]
   Genes: SLC7A6

2489. (reversible)
   homoserine [extracellular] + tryptophan [cytosol] → homoserine [cytosol] + tryptophan [extracellular]
   Genes: SLC7A5 or ABCA1

2490. HMR_5780
   homoserine [cytosol] + Na+ [extracellular] + valine [extracellular] → homoserine [extracellular] + Na+ [cytosol] + valine [cytosol]
   Genes: SLC7A6

2491. (reversible)
   homoserine [extracellular] + phenylalanine [cytosol] → homoserine [cytosol] + phenylalanine [extracellular]
   Genes: SLC7A5 or ABCA1

2492. HMR_5795
   homoserine [cytosol] + Na+ [extracellular] + threonine [extracellular] → homoserine [extracellular] + Na+ [cytosol] + threonine [cytosol]
   Genes: SLC7A6

2493. (reversible)
   homoserine [extracellular] + tyrosine [cytosol] → homoserine [cytosol] + tyrosine [extracellular]
   Genes: SLC7A5

2494. HMR_5921
   homoserine [cytosol] + lysine [extracellular] → homoserine [extracellular] + lysine [cytosol]
   Genes: SLC7A9 and SLC7A6 and SLC3A1

2495. (reversible)
   homoserine [extracellular] + leucine [cytosol] → homoserine [cytosol] + leucine [extracellular]
   Genes: SLC7A5

2496. HMR_5953
   homoserine [cytosol] + ornithine [extracellular] → homoserine [extracellular] + ornithine [cytosol]
   Genes: SLC7A9 and SLC7A6 and SLC3A1

2497. (reversible)
   homoserine [extracellular] + proline [cytosol] → homoserine [cytosol] + proline [extracellular]
   Genes: SLC7A5

2498. (reversible)
   glycine [extracellular] + homoserine [cytosol] → glycine [cytosol] + homoserine [extracellular]
   Genes: SLC7A5

2499. (reversible)
   homoserine [extracellular] + valine [cytosol] → homoserine [cytosol] + valine [extracellular]
   Genes: SLC7A5

2500. (reversible)
   alanine [extracellular] + homoserine [cytosol] → alanine [cytosol] + homoserine [extracellular]
   Genes: SLC7A5

2501. (reversible)
   homoserine [extracellular] + threonine [cytosol] → homoserine [cytosol] + threonine [extracellular]
   Genes: SLC7A5

2502. (reversible)
   glutamine [extracellular] + homoserine [cytosol] → glutamine [cytosol] + homoserine [extracellular]
   Genes: SLC7A5

2503. (reversible)
   homoserine [extracellular] + isoleucine [cytosol] → homoserine [cytosol] + isoleucine [extracellular]
   Genes: SLC7A5

2504. (reversible)
   cysteine [extracellular] + homoserine [cytosol] → cysteine [cytosol] + homoserine [extracellular]
   Genes: SLC7A5

2505. (reversible)
   asparagine [extracellular] + homoserine [cytosol] → asparagine [cytosol] + homoserine [extracellular]
   Genes: SLC7A5

2506. Transport of L-Homoserine, Mitochondrial (reversible)
   homoserine [cytosol] → homoserine [mitochondria]

2507. Transport of L-Homoserine, Mitochondrial
   homoserine [mitochondria] → homoserine [cytosol]

2508. HMR_5902
   isoleucine [extracellular] + lysine [cytosol] + Na+ [extracellular] → isoleucine [cytosol] + lysine [extracellular] + Na+ [cytosol]
   Genes: SLC7A6

2509. HMR_5661
   isoleucine [cytosol] + methionine [extracellular] + Na+ [extracellular] → isoleucine [extracellular] + methionine [cytosol] + Na+ [cytosol]
   Genes: SLC7A6 or SLC7A5

2510. HMR_5904
   isoleucine [extracellular] + Na+ [extracellular] + ornithine [cytosol] → isoleucine [cytosol] + Na+ [cytosol] + ornithine [extracellular]
   Genes: SLC7A6

2511. HMR_5676
   isoleucine [cytosol] + Na+ [extracellular] + tryptophan [extracellular] → isoleucine [extracellular] + Na+ [cytosol] + tryptophan [cytosol]
   Genes: SLC7A6 or SLC7A5

2512. HMR_9594
   chloride [extracellular] + isoleucine [extracellular] + 2 Na+ [extracellular] → chloride [cytosol] + isoleucine [cytosol] + 2 Na+ [cytosol]
   Genes: SLC6A9 or SLC6A14

2513. HMR_5691
   isoleucine [cytosol] + Na+ [extracellular] + phenylalanine [extracellular] → isoleucine [extracellular] + Na+ [cytosol] + phenylalanine [cytosol]
   Genes: SLC7A6

2514. Iso-Leucine Transport by B0At3
   chloride [extracellular] + isoleucine [extracellular] + Na+ [extracellular] → chloride [cytosol] + isoleucine [cytosol] + Na+ [cytosol]
   Genes: CLTRN and SLC6A18

2515. HMR_5706
   isoleucine [cytosol] + Na+ [extracellular] + tyrosine [extracellular] → isoleucine [extracellular] + Na+ [cytosol] + tyrosine [cytosol]
   Genes: SLC7A6

2516. (reversible)
   isoleucine [extracellular] → isoleucine [cytosol]
   Genes: (SLC7A8 and SLC3A2) or SLC7A2 or SLC7A5 or SLC36A1 or SLC7A1 or SLC43A1 or SLC7A7 or SLC7A3 or SLC43A2

2517. HMR_5736
   isoleucine [cytosol] + leucine [extracellular] + Na+ [extracellular] → isoleucine [extracellular] + leucine [cytosol] + Na+ [cytosol]
   Genes: SLC7A6

2518. (reversible)
   isoleucine [extracellular] + serine [cytosol] → isoleucine [cytosol] + serine [extracellular]
   Genes: SLC7A5

2519. HMR_5751
   isoleucine [cytosol] + Na+ [extracellular] + proline [extracellular] → isoleucine [extracellular] + Na+ [cytosol] + proline [cytosol]
   Genes: SLC7A6

2520. (reversible)
   isoleucine [extracellular] + methionine [cytosol] → isoleucine [cytosol] + methionine [extracellular]
   Genes: SLC7A5

2521. HMR_5781
   isoleucine [cytosol] + Na+ [extracellular] + valine [extracellular] → isoleucine [extracellular] + Na+ [cytosol] + valine [cytosol]
   Genes: SLC7A6

2522. (reversible)
   isoleucine [extracellular] + tryptophan [cytosol] → isoleucine [cytosol] + tryptophan [extracellular]
   Genes: SLC7A5 or ABCA1

2523. HMR_5796
   isoleucine [cytosol] + Na+ [extracellular] + threonine [extracellular] → isoleucine [extracellular] + Na+ [cytosol] + threonine [cytosol]
   Genes: SLC7A6

2524. (reversible)
   isoleucine [extracellular] + phenylalanine [cytosol] → isoleucine [cytosol] + phenylalanine [extracellular]
   Genes: SLC7A5 or ABCA1

2525. HMR_5922
   isoleucine [cytosol] + lysine [extracellular] → isoleucine [extracellular] + lysine [cytosol]
   Genes: SLC7A9 and SLC7A6 and SLC3A1

2526. (reversible)
   isoleucine [extracellular] + tyrosine [cytosol] → isoleucine [cytosol] + tyrosine [extracellular]
   Genes: SLC7A5

2527. HMR_5954
   isoleucine [cytosol] + ornithine [extracellular] → isoleucine [extracellular] + ornithine [cytosol]
   Genes: SLC7A9 and SLC7A6 and SLC3A1

2528. (reversible)
   isoleucine [extracellular] + leucine [cytosol] → isoleucine [cytosol] + leucine [extracellular]
   Genes: SLC7A5

2529. HMR_5107
   isoleucine [cytosol] + H+ [inner mitochondria] → H+ [mitochondria] + isoleucine [mitochondria]

2530. Transport of Isoleucine, Mitochondrial  (reversible), EC 1.1.1.42
   isoleucine [mitochondria] → isoleucine [cytosol]

2531. Transport of Isoleucine, Mitochondrial, EC 1.1.1.42
   isoleucine [cytosol] → isoleucine [mitochondria]

2532. (reversible)
   glycine [extracellular] + isoleucine [cytosol] → glycine [cytosol] + isoleucine [extracellular]
   Genes: SLC7A5

2533. (reversible)
   isoleucine [extracellular] + proline [cytosol] → isoleucine [cytosol] + proline [extracellular]
   Genes: SLC7A5

2534. (reversible)
   alanine [extracellular] + isoleucine [cytosol] → alanine [cytosol] + isoleucine [extracellular]
   Genes: SLC7A5

2535. (reversible)
   isoleucine [extracellular] + valine [cytosol] → isoleucine [cytosol] + valine [extracellular]
   Genes: SLC7A5

2536. (reversible)
   glutamine [extracellular] + isoleucine [cytosol] → glutamine [cytosol] + isoleucine [extracellular]
   Genes: SLC7A5

2537. (reversible)
   isoleucine [extracellular] + threonine [cytosol] → isoleucine [cytosol] + threonine [extracellular]
   Genes: SLC7A5

2538. (reversible)
   cysteine [extracellular] + isoleucine [cytosol] → cysteine [cytosol] + isoleucine [extracellular]
   Genes: SLC7A5

2539. (reversible)
   asparagine [extracellular] + isoleucine [cytosol] → asparagine [cytosol] + isoleucine [extracellular]
   Genes: SLC7A5

2540. HMR_5091
   threonine [extracellular] → threonine [cytosol]
   Genes: (SLC7A8 and SLC3A2) or SLC7A2 or SLC7A5 or SLC36A1 or SLC7A10 or SLC7A1 or SLC43A1 or SLC7A7 or SLC7A3 or SLC43A2

2541. HMR_5530
   threonine [cytosol] + tryptophan [extracellular] → threonine [extracellular] + tryptophan [cytosol]
   Genes: SLC7A5 or ABCA1

2542. HMR_5326
   Na+ [extracellular] + threonine [extracellular] → Na+ [cytosol] + threonine [cytosol]
   Genes: SLC6A15 or SLC38A1 or SLC38A2 or SLC38A4 or SLC6A14

2543. HMR_5547
   threonine [cytosol] + tyrosine [extracellular] → threonine [extracellular] + tyrosine [cytosol]
   Genes: SLC7A5 or SLC4A5

2544. HMR_5509
   serine [cytosol] + threonine [extracellular] → serine [extracellular] + threonine [cytosol]
   Genes: SLC7A5

2545. HMR_5079
   serine [extracellular] → serine [cytosol]
   Genes: (SLC7A8 and SLC3A2) or SLC7A2 or SLC7A5 or SLC36A1 or SLC7A10 or SLC7A1 or SLC43A1 or SLC7A7 or SLC7A3 or SLC43A2

2546. HMR_5501
   serine [cytosol] + tryptophan [extracellular] → serine [extracellular] + tryptophan [cytosol]
   Genes: SLC7A5

2547. HMR_5502
   phenylalanine [cytosol] + serine [extracellular] → phenylalanine [extracellular] + serine [cytosol]
   Genes: SLC7A5

2548. HMR_5319
   Na+ [extracellular] + phenylalanine [extracellular] → Na+ [cytosol] + phenylalanine [cytosol]
   Genes: SLC7A2 or SLC38A1 or SLC38A2 or SLC38A4 or SLC7A1 or SLC7A3 or SLC6A19 or SLC6A14

2549. HMR_5082
   phenylalanine [cytosol] → phenylalanine [extracellular]
   Genes: (SLC7A8 and SLC3A2) or SLC7A2 or SLC7A5 or SLC16A10 or SLC36A1 or SLC7A1 or SLC43A1 or SLC7A7 or SLC7A3 or SLC43A2

2550. HMR_5513
   methionine [cytosol] + phenylalanine [extracellular] → methionine [extracellular] + phenylalanine [cytosol]
   Genes: SLC7A5

2551. HMR_5650
   methionine [extracellular] + Na+ [extracellular] + serine [cytosol] → methionine [cytosol] + Na+ [cytosol] + serine [extracellular]
   Genes: SLC7A6 or SLC7A5

2552. HMR_5512
   methionine [cytosol] + tryptophan [extracellular] → methionine [extracellular] + tryptophan [cytosol]
   Genes: SLC7A5

2553. HMR_5651
   methionine [extracellular] + Na+ [extracellular] + tryptophan [cytosol] → methionine [cytosol] + Na+ [cytosol] + tryptophan [extracellular]
   Genes: SLC7A6 or SLC7A5

2554. HMR_5514
   methionine [cytosol] + tyrosine [extracellular] → methionine [extracellular] + tyrosine [cytosol]
   Genes: SLC7A5

2555. HMR_5652
   methionine [extracellular] + Na+ [extracellular] + phenylalanine [cytosol] → methionine [cytosol] + Na+ [cytosol] + phenylalanine [extracellular]
   Genes: SLC7A6 or SLC7A5

2556. HMR_5519
   methionine [cytosol] + valine [extracellular] → methionine [extracellular] + valine [cytosol]
   Genes: SLC7A5

2557. HMR_5653
   methionine [extracellular] + Na+ [extracellular] + tyrosine [cytosol] → methionine [cytosol] + Na+ [cytosol] + tyrosine [extracellular]
   Genes: SLC7A6 or SLC7A5

2558. HMR_5520
   methionine [cytosol] + threonine [extracellular] → methionine [extracellular] + threonine [cytosol]
   Genes: SLC7A5

2559. HMR_5655
   leucine [cytosol] + methionine [extracellular] + Na+ [extracellular] → leucine [extracellular] + methionine [cytosol] + Na+ [cytosol]
   Genes: SLC7A6 or SLC7A5

2560. HMR_5725
   leucine [extracellular] + Na+ [extracellular] + serine [cytosol] → leucine [cytosol] + Na+ [cytosol] + serine [extracellular]
   Genes: SLC7A6

2561. HMR_5505
   leucine [cytosol] + serine [extracellular] → leucine [extracellular] + serine [cytosol]
   Genes: SLC7A5

2562. HMR_5726
   leucine [extracellular] + methionine [cytosol] + Na+ [extracellular] → leucine [cytosol] + methionine [extracellular] + Na+ [cytosol]
   Genes: SLC7A6

2563. HMR_5526
   leucine [cytosol] + tryptophan [extracellular] → leucine [extracellular] + tryptophan [cytosol]
   Genes: SLC7A5

2564. HMR_5727
   leucine [extracellular] + Na+ [extracellular] + tryptophan [cytosol] → leucine [cytosol] + Na+ [cytosol] + tryptophan [extracellular]
   Genes: SLC7A6

2565. HMR_5535
   leucine [cytosol] + phenylalanine [extracellular] → leucine [extracellular] + phenylalanine [cytosol]
   Genes: SLC7A5 or ABCA1

2566. HMR_5728
   leucine [extracellular] + Na+ [extracellular] + phenylalanine [cytosol] → leucine [cytosol] + Na+ [cytosol] + phenylalanine [extracellular]
   Genes: SLC7A6

2567. HMR_5543
   leucine [cytosol] + tyrosine [extracellular] → leucine [extracellular] + tyrosine [cytosol]
   Genes: SLC7A5

2568. HMR_5729
   leucine [extracellular] + Na+ [extracellular] + tyrosine [cytosol] → leucine [cytosol] + Na+ [cytosol] + tyrosine [extracellular]
   Genes: SLC7A6

2569. HMR_5557
   leucine [cytosol] + proline [extracellular] → leucine [extracellular] + proline [cytosol]
   Genes: SLC7A5

2570. HMR_5731
   leucine [extracellular] + Na+ [extracellular] + proline [cytosol] → leucine [cytosol] + Na+ [cytosol] + proline [extracellular]
   Genes: SLC7A6

2571. HMR_5559
   leucine [cytosol] + valine [extracellular] → leucine [extracellular] + valine [cytosol]
   Genes: SLC7A5

2572. HMR_5733
   leucine [extracellular] + Na+ [extracellular] + valine [cytosol] → leucine [cytosol] + Na+ [cytosol] + valine [extracellular]
   Genes: SLC7A6

2573. HMR_5560
   leucine [cytosol] + threonine [extracellular] → leucine [extracellular] + threonine [cytosol]
   Genes: SLC7A5

2574. HMR_5734
   leucine [extracellular] + Na+ [extracellular] + threonine [cytosol] → leucine [cytosol] + Na+ [cytosol] + threonine [extracellular]
   Genes: SLC7A6

2575. HMR_5640
   leucine [cytosol] + Na+ [extracellular] + serine [extracellular] → leucine [extracellular] + Na+ [cytosol] + serine [cytosol]
   Genes: SLC7A6 or SLC7A5

2576. HMR_5872
   leucine [extracellular] + lysine [cytosol] + Na+ [extracellular] → leucine [cytosol] + lysine [extracellular] + Na+ [cytosol]
   Genes: SLC7A6

2577. HMR_5670
   leucine [cytosol] + Na+ [extracellular] + tryptophan [extracellular] → leucine [extracellular] + Na+ [cytosol] + tryptophan [cytosol]
   Genes: SLC7A6 or SLC7A5

2578. HMR_5874
   leucine [extracellular] + Na+ [extracellular] + ornithine [cytosol] → leucine [cytosol] + Na+ [cytosol] + ornithine [extracellular]
   Genes: SLC7A6

2579. HMR_5685
   leucine [cytosol] + Na+ [extracellular] + phenylalanine [extracellular] → leucine [extracellular] + Na+ [cytosol] + phenylalanine [cytosol]
   Genes: SLC7A6

2580. HMR_9595
   chloride [extracellular] + leucine [extracellular] + 2 Na+ [extracellular] → chloride [cytosol] + leucine [cytosol] + 2 Na+ [cytosol]
   Genes: SLC6A9 or SLC6A14

2581. HMR_5700
   leucine [cytosol] + Na+ [extracellular] + tyrosine [extracellular] → leucine [extracellular] + Na+ [cytosol] + tyrosine [cytosol]
   Genes: SLC7A6

2582. Leucine Transport by B0At3
   chloride [extracellular] + leucine [extracellular] + Na+ [extracellular] → chloride [cytosol] + leucine [cytosol] + Na+ [cytosol]
   Genes: CLTRN and SLC6A18

2583. HMR_5746
   leucine [cytosol] + Na+ [extracellular] + proline [extracellular] → leucine [extracellular] + Na+ [cytosol] + proline [cytosol]
   Genes: SLC7A6

2584. (reversible)
   leucine [extracellular] → leucine [cytosol]
   Genes: (SLC7A8 and SLC3A2) or SLC7A2 or SLC7A5 or SLC36A1 or SLC7A1 or SLC43A1 or SLC7A7 or SLC7A3 or SLC43A2

2585. HMR_5776
   leucine [cytosol] + Na+ [extracellular] + valine [extracellular] → leucine [extracellular] + Na+ [cytosol] + valine [cytosol]
   Genes: SLC7A6

2586. (reversible)
   leucine [extracellular] + serine [cytosol] → leucine [cytosol] + serine [extracellular]
   Genes: SLC7A5

2587. HMR_5791
   leucine [cytosol] + Na+ [extracellular] + threonine [extracellular] → leucine [extracellular] + Na+ [cytosol] + threonine [cytosol]
   Genes: SLC7A6

2588. (reversible)
   leucine [extracellular] + methionine [cytosol] → leucine [cytosol] + methionine [extracellular]
   Genes: SLC7A5 and SLC3A2

2589. HMR_5916
   leucine [cytosol] + lysine [extracellular] → leucine [extracellular] + lysine [cytosol]
   Genes: SLC7A9 and SLC7A6 and SLC3A1

2590. (reversible)
   leucine [extracellular] + tryptophan [cytosol] → leucine [cytosol] + tryptophan [extracellular]
   Genes: SLC7A5

2591. HMR_5948
   leucine [cytosol] + ornithine [extracellular] → leucine [extracellular] + ornithine [cytosol]
   Genes: SLC7A9 and SLC7A6 and SLC3A1

2592. (reversible)
   leucine [extracellular] + phenylalanine [cytosol] → leucine [cytosol] + phenylalanine [extracellular]
   Genes: SLC7A5 or ABCA1

2593. HMR_5109
   leucine [cytosol] + H+ [inner mitochondria] → H+ [mitochondria] + leucine [mitochondria]

2594. Transport of L-Leucine, Mitochondrial (reversible), EC 1.1.1.28
   leucine [mitochondria] → leucine [cytosol]

2595. Transport of L-Leucine, Mitochondrial, EC 1.1.1.28
   leucine [cytosol] → leucine [mitochondria]

2596. Transport of 3, 4-Dihydroxy-L-Phenylalanine by Lat1 in Association with 4F2Hc, Across the Apical Surface of the Membranes
   L-dopa [extracellular] + leucine [cytosol] → L-dopa [cytosol] + leucine [extracellular]
   Genes: SLC7A5 and SLC3A2

2597. HMR_8081
   L-dopa [cytosol] → L-dopa [extracellular]
   Genes: SLC16A10

2598. (reversible)
   L-dopa [extracellular] → L-dopa [cytosol]
   Genes: SLC16A10

2599. (reversible)
   leucine [extracellular] + tyrosine [cytosol] → leucine [cytosol] + tyrosine [extracellular]
   Genes: SLC7A5

2600. Transport of L-Cystine in Exchange of L-Leucine by B0, +At Transporter
   cystine [extracellular] + leucine [cytosol] → cystine [cytosol] + leucine [extracellular]
   Genes: SLC7A9 and SLC3A1

2601. (reversible)
   leucine [extracellular] + proline [cytosol] → leucine [cytosol] + proline [extracellular]
   Genes: SLC7A5

2602. Transport of L-Kynurenine, EC 5.1.3.1
   leucine [cytosol] + kynurenine [extracellular] → kynurenine [cytosol] + leucine [extracellular]
   Genes: SLC43A1

2603. Transport of L-Kynurenine (reversible)
   kynurenine [cytosol] → kynurenine [extracellular]
   Genes: SLC43A1 or SLC43A2

2604. Transport of L-Kynurenine
   kynurenine [extracellular] → kynurenine [cytosol]
   Genes: SLC43A1 or SLC43A2

2605. Transport of L-Kynurenine (reversible)
   kynurenine [cytosol] + phenylalanine [extracellular] → phenylalanine [cytosol] + kynurenine [extracellular]
   Genes: SLC7A8

2606. Transport of L-Kynurenine
   phenylalanine [cytosol] + kynurenine [extracellular] → kynurenine [cytosol] + phenylalanine [extracellular]
   Genes: SLC7A8

2607. Transport of L-Kynurenine (reversible), EC 5.1.3.1
   kynurenine [cytosol] + leucine [extracellular] → leucine [cytosol] + kynurenine [extracellular]
   Genes: SLC43A1

2608. Transport of Methyl-Histidine by System L Transport (Lat1), EC 3.1.1.4
   leucine [cytosol] + 3-Methylhistidine [extracellular] → leucine [extracellular] + 3-Methylhistidine [cytosol]

2609. Transport of Methyl-Histidine by System N Transport, EC 3.1.1.4
   Na+ [cytosol] + 3-Methylhistidine [cytosol] → Na+ [extracellular] + 3-Methylhistidine [extracellular]

2610. Transport of Methyl-Histidine by System L Transport (Lat2), EC 3.1.1.4
   phenylalanine [cytosol] + 3-Methylhistidine [extracellular] → phenylalanine [extracellular] + 3-Methylhistidine [cytosol]

2611. Transport of Methyl-Histidine by System L Transport (Lat1) (reversible), EC 3.1.1.4
   leucine [extracellular] + 3-Methylhistidine [cytosol] → leucine [cytosol] + 3-Methylhistidine [extracellular]

2612. Transport of Methyl-Histidine by System N Transport (reversible), EC 3.1.1.4
   Na+ [extracellular] + 3-Methylhistidine [extracellular] → Na+ [cytosol] + 3-Methylhistidine [cytosol]

2613. Transport of Methyl-Histidine by System L Transport (Lat2) (reversible), EC 3.1.1.4
   phenylalanine [extracellular] + 3-Methylhistidine [cytosol] → phenylalanine [cytosol] + 3-Methylhistidine [extracellular]

2614. HMR_5523
   phenylalanine [cytosol] + tryptophan [extracellular] → phenylalanine [extracellular] + tryptophan [cytosol]
   Genes: SLC7A5

2615. HMR_5680
   Na+ [extracellular] + phenylalanine [extracellular] + serine [cytosol] → Na+ [cytosol] + phenylalanine [cytosol] + serine [extracellular]
   Genes: SLC7A6

2616. HMR_5533
   phenylalanine [cytosol] + tyrosine [extracellular] → phenylalanine [extracellular] + tyrosine [cytosol]
   Genes: SLC7A5 or ABCA1

2617. HMR_5681
   methionine [cytosol] + Na+ [extracellular] + phenylalanine [extracellular] → methionine [extracellular] + Na+ [cytosol] + phenylalanine [cytosol]
   Genes: SLC7A6

2618. HMR_5656
   methionine [extracellular] + Na+ [extracellular] + proline [cytosol] → methionine [cytosol] + Na+ [cytosol] + proline [extracellular]
   Genes: SLC7A6 or SLC7A5

2619. HMR_5635
   methionine [cytosol] + Na+ [extracellular] + serine [extracellular] → methionine [extracellular] + Na+ [cytosol] + serine [cytosol]
   Genes: SLC7A6 or SLC7A5

2620. HMR_5658
   methionine [extracellular] + Na+ [extracellular] + valine [cytosol] → methionine [cytosol] + Na+ [cytosol] + valine [extracellular]
   Genes: SLC7A6 or SLC7A5

2621. HMR_5666
   methionine [cytosol] + Na+ [extracellular] + tryptophan [extracellular] → methionine [extracellular] + Na+ [cytosol] + tryptophan [cytosol]
   Genes: SLC7A6 or SLC7A5

2622. HMR_5659
   methionine [extracellular] + Na+ [extracellular] + threonine [cytosol] → methionine [cytosol] + Na+ [cytosol] + threonine [extracellular]
   Genes: SLC7A6 or SLC7A5

2623. HMR_5696
   methionine [cytosol] + Na+ [extracellular] + tyrosine [extracellular] → methionine [extracellular] + Na+ [cytosol] + tyrosine [cytosol]
   Genes: SLC7A6

2624. HMR_5847
   lysine [cytosol] + methionine [extracellular] + Na+ [extracellular] → lysine [extracellular] + methionine [cytosol] + Na+ [cytosol]
   Genes: SLC7A6

2625. HMR_5071
   lysine [extracellular] → lysine [cytosol]
   Genes: SLC7A2 or SLC38A4 or SLC7A1 or SLC7A3

2626. HMR_5579
   lysine [cytosol] + ornithine [extracellular] → lysine [extracellular] + ornithine [cytosol]
   Genes: SLC7A6 or SLC7A5

2627. HMR_5910
   lysine [extracellular] + serine [cytosol] → lysine [cytosol] + serine [extracellular]
   Genes: SLC7A9 and SLC7A6 and SLC3A1

2628. HMR_5842
   lysine [cytosol] + Na+ [extracellular] + serine [extracellular] → lysine [extracellular] + Na+ [cytosol] + serine [cytosol]
   Genes: SLC7A6 or SLC3A1 or SLC7A7

2629. HMR_5911
   lysine [extracellular] + methionine [cytosol] → lysine [cytosol] + methionine [extracellular]
   Genes: SLC7A9 and SLC7A6 and SLC3A1

2630. HMR_5852
   lysine [cytosol] + Na+ [extracellular] + tryptophan [extracellular] → lysine [extracellular] + Na+ [cytosol] + tryptophan [cytosol]
   Genes: SLC7A6

2631. HMR_5912
   lysine [extracellular] + tryptophan [cytosol] → lysine [cytosol] + tryptophan [extracellular]
   Genes: SLC7A9 and SLC7A6 and SLC3A1

2632. HMR_5857
   lysine [cytosol] + Na+ [extracellular] + phenylalanine [extracellular] → lysine [extracellular] + Na+ [cytosol] + phenylalanine [cytosol]
   Genes: SLC7A6

2633. HMR_5913
   lysine [extracellular] + phenylalanine [cytosol] → lysine [cytosol] + phenylalanine [extracellular]
   Genes: SLC7A9 and SLC7A6 and SLC3A1

2634. HMR_5862
   lysine [cytosol] + Na+ [extracellular] + tyrosine [extracellular] → lysine [extracellular] + Na+ [cytosol] + tyrosine [cytosol]
   Genes: SLC7A6

2635. HMR_5914
   lysine [extracellular] + tyrosine [cytosol] → lysine [cytosol] + tyrosine [extracellular]
   Genes: SLC7A9 and SLC7A6 and SLC3A1

2636. HMR_5877
   lysine [cytosol] + Na+ [extracellular] + proline [extracellular] → lysine [extracellular] + Na+ [cytosol] + proline [cytosol]
   Genes: SLC7A6

2637. HMR_5917
   lysine [extracellular] + proline [cytosol] → lysine [cytosol] + proline [extracellular]
   Genes: SLC7A9 and SLC7A6 and SLC3A1

2638. HMR_5887
   lysine [cytosol] + Na+ [extracellular] + valine [extracellular] → lysine [extracellular] + Na+ [cytosol] + valine [cytosol]
   Genes: SLC7A6

2639. HMR_5919
   lysine [extracellular] + valine [cytosol] → lysine [cytosol] + valine [extracellular]
   Genes: SLC7A9 and SLC7A6 and SLC3A1

2640. HMR_5892
   lysine [cytosol] + Na+ [extracellular] + threonine [extracellular] → lysine [extracellular] + Na+ [cytosol] + threonine [cytosol]
   Genes: SLC7A6

2641. HMR_5920
   lysine [extracellular] + threonine [cytosol] → lysine [cytosol] + threonine [extracellular]
   Genes: SLC7A9 and SLC7A6 and SLC3A1

2642. HMR_6302
   lysine [cytosol] + ornithine [mitochondria] + H+ [inner mitochondria] → H+ [mitochondria] + lysine [mitochondria] + ornithine [cytosol]
   Genes: SLC25A15 or SLC25A2

2643. HMR_6301
   lysine [mitochondria] + ornithine [cytosol] + H+ [inner mitochondria] → H+ [mitochondria] + lysine [cytosol] + ornithine [mitochondria]
   Genes: SLC25A15 or SLC25A2

2644. HMR_8016
   lysine [cytosol] → lysine [peroxisome]

2645. HMR_8918
   lysine [cytosol] → lysine [nucleus]

2646. (reversible)
   lysine [nucleus] → lysine [cytosol]

2647. (reversible)
   histidine [extracellular] + lysine [cytosol] → histidine [cytosol] + lysine [extracellular]
   Genes: SLC7A6 or SLC7A5

2648. HMR_6325
   histidine [cytosol] + H+ [inner mitochondria] → H+ [mitochondria] + histidine [mitochondria]
   Genes: SLC25A2

2649. HMR_6326
   histidine [mitochondria] + H+ [inner mitochondria] → H+ [mitochondria] + histidine [cytosol]
   Genes: SLC25A2

2650. HMR_8917
   lysine [extracellular] + Na+ [extracellular] → lysine [cytosol] + Na+ [cytosol]
   Genes: SLC22A5 or SLC6A14

2651. HMR_9596
   chloride [extracellular] + lysine [extracellular] + 2 Na+ [extracellular] → chloride [cytosol] + lysine [cytosol] + 2 Na+ [cytosol]
   Genes: SLC6A9 or SLC6A14

2652. (reversible)
   lysine [extracellular] + ornithine [cytosol] → lysine [cytosol] + ornithine [extracellular]
   Genes: SLC7A6 or SLC7A5

2653. HMR_5942
   ornithine [extracellular] + serine [cytosol] → ornithine [cytosol] + serine [extracellular]
   Genes: SLC7A9 and SLC7A6 and SLC3A1

2654. HMR_5854
   Na+ [extracellular] + ornithine [cytosol] + tryptophan [extracellular] → Na+ [cytosol] + ornithine [extracellular] + tryptophan [cytosol]
   Genes: SLC7A6

2655. HMR_5943
   methionine [cytosol] + ornithine [extracellular] → methionine [extracellular] + ornithine [cytosol]
   Genes: SLC7A9 and SLC7A6 and SLC3A1

2656. HMR_9597
   chloride [extracellular] + methionine [extracellular] + 2 Na+ [extracellular] → chloride [cytosol] + methionine [cytosol] + 2 Na+ [cytosol]
   Genes: SLC6A9 or SLC6A14

2657. HMR_5741
   methionine [cytosol] + Na+ [extracellular] + proline [extracellular] → methionine [extracellular] + Na+ [cytosol] + proline [cytosol]
   Genes: SLC7A6

2658. Methionine Transport by B0At3
   chloride [extracellular] + methionine [extracellular] + Na+ [extracellular] → chloride [cytosol] + methionine [cytosol] + Na+ [cytosol]
   Genes: CLTRN and SLC6A18

2659. HMR_5771
   methionine [cytosol] + Na+ [extracellular] + valine [extracellular] → methionine [extracellular] + Na+ [cytosol] + valine [cytosol]
   Genes: SLC7A6

2660. (reversible)
   methionine [extracellular] + serine [cytosol] → methionine [cytosol] + serine [extracellular]
   Genes: SLC7A5

2661. HMR_5786
   methionine [cytosol] + Na+ [extracellular] + threonine [extracellular] → methionine [extracellular] + Na+ [cytosol] + threonine [cytosol]
   Genes: SLC7A6

2662. (reversible)
   methionine [extracellular] + tryptophan [cytosol] → methionine [cytosol] + tryptophan [extracellular]
   Genes: SLC7A5